Pantothenate and CoA biosynthesis in Eggerthella lenta DSM 2243
Subsystem of 479437.5 (emmamglass/Bacterial_Pathogens_GENRE_Database), a genome-scale metabolic model of Eggerthella lenta DSM 2243. It holds 13 reactions and 13 genes.
The model file names no subsystems; reactions are grouped by the subsystem or pathway that their identifiers have in BiGG, VMH, KEGG or MetaCyc, so a group may be only a fragment of its pathway.
Gene identifiers with a prefix, such as ele:Elen_1877, appear to be sequence matches in KEGG and can belong to other species.

reaction | equation | compartment | EC | gene rule | PMID
Acetolactate Synthase | 2 Pyruvate + H+ => ALCTT + CO2 | cytosol | 2.2.1.6 | ele:Elen_1877 or ele:Elen_1876 | -
2,3-Dihydroxy-3-Methylbutanoate:Nadp+ Oxidoreductase (Isomerizing) | NADPH + H+ + ALCTT <=> 2,3-Dihydroxy-isovalerate + NADP | cytosol | 1.1.1.86 | ele:Elen_1875 | -
2,3-Dihydroxy-3-methylbutanoate hydro-lyase | 2,3-Dihydroxy-isovalerate => H2O + 3-Methyl-2-oxobutanoate | cytosol | 4.2.1.9 | ele:Elen_1878 | -
3-CH3-2-OXOBUTANOATE-OH-CH3-XFER-RXN | H2O + 3-Methyl-2-oxobutanoate + 5-10-Methylenetetrahydrofolate <=> 2-Dehydropantoate + Tetrahydrofolate | cytosol | 2.1.2.11 | euc:EC1_20070 | -
ATP:pantothenate 4'-phosphotransferase | Pantetheine + ATP <=> Phosphopantetheine + ADP + H+ | cytosol | 2.7.1.33, 2.7.1.34 | ele:Elen_1724 or ele:Elen_2865 | -
Pantetheine-Phosphate Adenylyltransferase | Phosphopantetheine + ATP => PPi + Dephospho-CoA | cytosol | 2.7.7.3 | ele:Elen_1356 | -
Dephospho-CoA nucleotidohydrolase | H2O + Dephospho-CoA <=> AMP + 2 H+ + Phosphopantetheine | cytosol | 3.6.1.9 | roo:G5S37_30000 | -
Dephospho-Coa Kinase | ATP + Dephospho-CoA => ADP + CoA + H+ | cytosol | 2.7.1.24 | ele:Elen_2519 | -
ATP:pantothenate 4'-phosphotransferase | PAN + ATP <=> 4-phosphopantothenate + ADP + H+ | cytosol | 2.7.1.33 | ele:Elen_1724 or ele:Elen_2865 | -
(R)-4'-Phosphopantothenate:L-Cysteine Ligase | 4-phosphopantothenate + CTP + L-Cysteine => PPi + CMP + 2 H+ + (R)-4'-Phosphopantothenoyl-L-cysteine | cytosol | 6.3.2.5 | ele:Elen_1562 | -
ATP:pantothenate 4'-phosphotransferase | N-Pantothenoylcysteine + ATP <=> (R)-4'-Phosphopantothenoyl-L-cysteine + ADP + H+ | cytosol | 2.7.1.33 | ele:Elen_1724 or ele:Elen_2865 | -
N-[(R)-4'-Phosphopantothenoyl]-L-cysteine carboxy-lyase | (R)-4'-Phosphopantothenoyl-L-cysteine + H+ => CO2 + Phosphopantetheine | cytosol | 4.1.1.36 | ele:Elen_1562 | -
CoA:apo-[acyl-carrier-protein] pantetheinephosphotransferase | apo-ACP + CoA <=> Adenosine 3-5-bisphosphate + ACP | cytosol | 2.7.8.-, 2.7.8.7 | ele:Elen_2209 or ahg:AHOG_18560 | -